One subsystem of AGORA2 Lactobacillus paracasei subsp paracasei ATCC 25302, a genome-scale metabolic model of Lactobacillus paracasei subsp paracasei ATCC 25302, version 2.01: 12 reactions and 14 genes.
Reactions are grouped by the subsystem they have in other AGORA2 strains.

1. ATP phosphoribosyltransferase, EC 2.4.2.17
   ATP + 5-Phospho-alpha-D-ribose 1-diphosphate -> Diphosphate + 1-(5-Phosphoribosyl)-ATP  (cytoplasm)
   Genes: 525337.3.34_2.peg or 525337.3.35_1.peg

2. phosphoribosyl-ATP pyrophosphatase, EC 3.6.1.31
   H2O + 1-(5-Phosphoribosyl)-ATP -> H+ + Diphosphate + 1-(5-Phosphoribosyl)-AMP  (cytoplasm)
   Genes: 525337.3.42_4.peg

3. phosphoribosyl-AMP cyclohydrolase, EC 3.5.4.19
   H2O + 1-(5-Phosphoribosyl)-AMP -> 1-(5-Phosphoribosyl)-5-[(5-phosphoribosylamino)methylideneamino]imidazole-4-carboxamide  (cytoplasm)
   Genes: 525337.3.41_5.peg

4. 1-(5-phosphoribosyl)-5-[(5-phosphoribosylamino)methylideneamino)imidazole-4-carboxamide isomerase, EC 5.3.1.16
   1-(5-Phosphoribosyl)-5-[(5-phosphoribosylamino)methylideneamino]imidazole-4-carboxamide <-> 5-[(5-phospho-1-deoxyribulos-1-ylamino)methylideneamino]-1-(5-phosphoribosyl)imidazole-4-carboxamide  (cytoplasm)
   Genes: 525337.3.39_6.peg

5. Imidazole-glycerol-3-phosphate synthase, EC 2.4.2.-
   L-glutamine + 5-[(5-phospho-1-deoxyribulos-1-ylamino)methylideneamino]-1-(5-phosphoribosyl)imidazole-4-carboxamide -> 5-Amino-1-(5-Phospho-D-ribosyl)imidazole-4-carboxamide + D-erythro-1-(Imidazol-4-yl)glycerol 3-phosphate + L-glutamate + H+  (cytoplasm)
   Genes: 525337.3.38_7.peg

6. imidazoleglycerol-phosphate dehydratase, EC 4.2.1.19
   D-erythro-1-(Imidazol-4-yl)glycerol 3-phosphate -> H2O + 3-(Imidazol-4-yl)-2-oxopropyl phosphate  (cytoplasm)
   Genes: 525337.3.37_8.peg

7. Histidinol-phosphate aminotransferase (EC 2.6.1.9)
   2-Oxoglutarate + L-Histidinol phosphate <-> L-glutamate + 3-(Imidazol-4-yl)-2-oxopropyl phosphate  (cytoplasm)
   Genes: 525337.3.33_9.peg or 525337.3.43_9.peg

8. Nforglu[c] amidohydrolase, EC 3.5.1.68
   H2O + N-Formyl-L-glutamate <-> Formate + L-glutamate  (cytoplasm)
   Genes: 525337.3.peg.937

9. histidinol-phosphatase, EC 3.1.3.15
   H2O + L-Histidinol phosphate -> L-Histidinol + phosphate  (cytoplasm)
   Genes: 525337.3.2039_14.peg or 525337.3.257_11.peg

10. histidinol dehydrogenase, EC 1.1.1.23
   H2O + L-Histidinol + 2 NAD+ -> 3 H+ + L-histidine + 2 NADH  (cytoplasm)
   Genes: 525337.3.36_15.peg

11. L-histidinol:NAD+ oxidoreductase
   L-Histidinol + NAD+ <-> H+ + L-Histidinal + NADH  (cytoplasm)
   Genes: 525337.3.peg.36

12. L-histidinal:NAD+ oxidoreductase
   H2O + L-Histidinal + NAD+ -> 2 H+ + L-histidine + NADH  (cytoplasm)
   Genes: 525337.3.peg.36

Genes: 525337.3.34_2.peg, 525337.3.35_1.peg, 525337.3.36_15.peg, 525337.3.peg.36, 525337.3.2039_14.peg, 525337.3.257_11.peg, 525337.3.33_9.peg, 525337.3.43_9.peg, 525337.3.38_7.peg, 525337.3.37_8.peg, 525337.3.peg.937, 525337.3.41_5.peg, 525337.3.42_4.peg, 525337.3.39_6.peg

Subsystem: Histidine metabolism